Microbial metabolism in diverse environments - Mycobacteroides abscessus subsp. massiliense GO 06 (part 2 of 2)
KEGG pathway mmv01120
Organism: Mycobacteroides abscessus subsp. massiliense GO 06 (Prokaryotes > Bacteria > Actinomycetota > Mycobacteroides)
The steps and any description are KEGG's general ones. This genome's genes are matched to them by orthology.

Further reactions:
  D-Fructose 6-phosphate <=> D-Erythrose 4-phosphate. D-Fructose 6-phosphate + Orthophosphate <=> Acetyl phosphate + D-Erythrose 4-phosphate + H2O (R00761, EC 4.1.2.22). Catalysed by xylulose-5-phosphate/fructose-6-phosphate phosphoketolase: MYCMA_08650, MYCMA_08910.
  D-Fructose 6-phosphate <=> D-Fructose 1,6-bisphosphate. Diphosphate + D-Fructose 6-phosphate <=> Orthophosphate + D-Fructose 1,6-bisphosphate (R00764, EC 2.7.1.90). Catalysed by ATP-dependent phosphofructokinase / diphosphate-dependent phosphofructokinase: MYCMA_1838.
  D-Ribose 5-phosphate <=> 5-Phospho-alpha-D-ribose 1-diphosphate. ATP + D-Ribose 5-phosphate <=> AMP + 5-Phospho-alpha-D-ribose 1-diphosphate (R01049, EC 2.7.6.1). Catalysed by ribose-phosphate pyrophosphokinase: MYCMA_0610.
  Hydrogen sulfide + O-Acetyl-L-serine <=> Acetate + L-Cysteine. O-Acetyl-L-serine + Hydrogen sulfide <=> L-Cysteine + Acetate (R00897, EC 2.5.1.47). Catalysed by cysteine synthase: MYCMA_0208.
  L-Serine <=> 5,10-Methylenetetrahydromethanopterin. L-Serine + 5,6,7,8-Tetrahydromethanopterin <=> 5,10-Methylenetetrahydromethanopterin + Glycine + H2O (R09099, EC 2.1.2.1). Catalysed by glycine hydroxymethyltransferase: MYCMA_0663.
  2-Phospho-D-glycerate <=> 3-Phospho-D-glycerate (R01518, EC 5.4.2.11). Catalysed by 2,3-bisphosphoglycerate-dependent phosphoglycerate mutase: gpmA (MYCMA_2253).
  alpha-D-Glucose 6-phosphate <=> beta-D-Fructose 6-phosphate (R02740, EC 5.3.1.9). Catalysed by glucose-6-phosphate isomerase: pgi.
  Formate <=> CO2. Formate + NAD+ <=> H+ + CO2 + NADH (R00519, EC 1.17.1.9). Catalysed by formate dehydrogenase: MYCMA_0531.
  3-Hydroxybenzoate <=> 2,5-Dihydroxybenzoate. 3-Hydroxybenzoate + Oxygen + NADH + H+ <=> 2,5-Dihydroxybenzoate + NAD+ + H2O (R02589, EC 1.14.13.24). Catalysed by 3-hydroxybenzoate 6-monooxygenase: MYCMA_0154.
  S-(Hydroxymethyl)glutathione <=> S-Formylglutathione. S-(Hydroxymethyl)glutathione + NAD+ <=> S-Formylglutathione + NADH + H+ (R06983, EC 1.1.1.284). Catalysed by S-(hydroxymethyl)glutathione dehydrogenase / alcohol dehydrogenase: MYCMA_2521.
  D-Gluconic acid <=> 6-Phospho-D-gluconate. ATP + D-Gluconic acid <=> ADP + 6-Phospho-D-gluconate (R01737, EC 2.7.1.12). Catalysed by gluconokinase: MYCMA_1996.
  L-Aspartate 4-semialdehyde <=> (2S,4S)-4-Hydroxy-2,3,4,5-tetrahydrodipicolinate. L-Aspartate 4-semialdehyde + Pyruvate <=> (2S,4S)-4-Hydroxy-2,3,4,5-tetrahydrodipicolinate + H2O (R10147, EC 4.3.3.7). Catalysed by 4-hydroxy-tetrahydrodipicolinate synthase: MYCMA_0555, MYCMA_1692.
  L-2,4-Diaminobutanoate <=> 1,3-Diaminopropane. L-2,4-Diaminobutanoate <=> 1,3-Diaminopropane + CO2 (R07650, EC 4.1.1.86). Catalysed by L-2,4-diaminobutyrate decarboxylase: MYCMA_0922.
  Ectoine <=> 5-Hydroxyectoine. Ectoine + 2-Oxoglutarate + Oxygen <=> 5-Hydroxyectoine + Succinate + CO2 (R08050, EC 1.14.11.55). Catalysed by ectoine hydroxylase: MYCMA_1216.
  3-Hydroxypimeloyl-CoA <=> 3-Oxopimeloyl-CoA. 3-Hydroxypimeloyl-CoA + NAD+ <=> 3-Oxopimeloyl-CoA + NADH + H+ (R05305, EC 1.1.1.35). Catalysed by 3-hydroxyacyl-CoA dehydrogenase / enoyl-CoA hydratase / 3-hydroxybutyryl-CoA epimerase: MYCMA_0437.
  3-Oxopimeloyl-CoA <=> Glutaryl-CoA. 3-Oxopimeloyl-CoA + CoA <=> Glutaryl-CoA + Acetyl-CoA (R05586, EC 2.3.1.16). Catalysed by acetyl-CoA acyltransferase: MYCMA_0309, MYCMA_0318, MYCMA_0532, MYCMA_0962, MYCMA_13235, MYCMA_1903.
  Urate <=> 5-Hydroxyisourate. Urate + Oxygen + H2O <=> 5-Hydroxyisourate + Hydrogen peroxide (R02106, EC 1.7.3.3). Catalysed by urate oxidase: MYCMA_1623.
  5-Hydroxyisourate <=> 5-Hydroxy-2-oxo-4-ureido-2,5-dihydro-1H-imidazole-5-carboxylate. 5-Hydroxyisourate + H2O <=> 5-Hydroxy-2-oxo-4-ureido-2,5-dihydro-1H-imidazole-5-carboxylate (R06601, EC 3.5.2.17). Catalysed by 5-hydroxyisourate hydrolase: MYCMA_07625.
  5-Hydroxy-2-oxo-4-ureido-2,5-dihydro-1H-imidazole-5-carboxylate <=> (S)-Allantoin. 5-Hydroxy-2-oxo-4-ureido-2,5-dihydro-1H-imidazole-5-carboxylate <=> (S)-Allantoin + CO2 (R06604, EC 4.1.1.97). Catalysed by 2-oxo-4-hydroxy-4-carboxy-5-ureidoimidazoline decarboxylase: MYCMA_07620, MYCMA_12775.
  (S)-Allantoin <=> Allantoate. (S)-Allantoin + H2O <=> Allantoate (R02425, EC 3.5.2.5). Catalysed by allantoinase: MYCMA_07605.
  Allantoate <=> (S)-Ureidoglycolate + Urea. Allantoate + H2O <=> (S)-Ureidoglycolate + Urea (R02422, EC 3.5.3.4). Catalysed by allantoicase: MYCMA_1627.
  Urea <=> HCO3- + Ammonia. Urea + 2 H2O <=> HCO3- + 2 Ammonia (R13420, EC 3.5.1.5). Catalysed by urease subunit alpha: MYCMA_1317; urease subunit beta: ureB (MYCMA_1316); urease subunit gamma: MYCMA_1315.
  Ammonia <=> L-Glutamine. ATP + L-Glutamate + Ammonia <=> ADP + Orthophosphate + L-Glutamine (R00253, EC 6.3.1.2). Catalysed by glutamine synthetase: MYCMA_0997, MYCMA_1004.
  (S)-Allantoin <=> (R)(-)-Allantoin (R03925, EC 5.1.99.3). Catalysed by allantoin racemase: MYCMA_07610.
  1,3,7-Trimethyluric acid <=> 3,6,8-Trimethylallantoin. 1,3,7-Trimethyluric acid + Oxygen + 2 H2O <=> 3,6,8-Trimethylallantoin + CO2 + Hydrogen peroxide (R07981, EC 1.7.3.3). Catalysed by urate oxidase: MYCMA_1623.
  Acrylic acid <=> Acrylamide. Acrylic acid + Ammonia <=> Acrylamide + H2O (R05551, EC 3.5.1.4). Catalysed by amidase: MYCMA_0384, MYCMA_0915, MYCMA_1155.
  3'-Phosphoadenylyl sulfate <=> Adenylyl sulfate. 3'-Phosphoadenylyl sulfate + H2O <=> Adenylyl sulfate + Orthophosphate (R00508, EC 3.1.3.7). Catalysed by 3'(2'), 5'-bisphosphate nucleotidase: MYCMA_1105; bifunctional oligoribonuclease and PAP phosphatase NrnA: MYCMA_07075.
  O-Succinyl-L-homoserine + Hydrogen sulfide <=> L-Homocysteine + Succinate (R01288, EC 2.5.1.48, 2.5.1.-). Catalysed by cystathionine gamma-synthase: MYCMA_0638; O-succinylhomoserine sulfhydrylase: MYCMA_2362.
  Hydrogen sulfide <=> Polysulfide. n Hydrogen sulfide + n Quinone <=> Polysulfide + n Hydroquinone (R10152, EC 1.8.5.4). Catalysed by sulfide:quinone oxidoreductase: MYCMA_2603.
  Thiosulfate <=> Sulfite. Thiosulfate + Cyanide ion <=> Sulfite + Thiocyanate (R01931, EC 2.8.1.1). Catalysed by thiosulfate/3-mercaptopyruvate sulfurtransferase: MYCMA_0042, MYCMA_0390, MYCMA_1999.
  D-Glucose 1-phosphate <=> UDP-glucose. UTP + D-Glucose 1-phosphate <=> Diphosphate + UDP-glucose (R00289, EC 2.7.7.9). Catalysed by UTP--glucose-1-phosphate uridylyltransferase: MYCMA_0581.
  UDP-glucose <=> UDP-glucuronate. UDP-glucose + H2O + 2 NAD+ <=> UDP-glucuronate + 2 NADH + 2 H+ (R00286, EC 1.1.1.22). Catalysed by UDPglucose 6-dehydrogenase: MYCMA_2386.
  O-Phospho-L-serine <=> L-Serine. O-Phospho-L-serine + H2O <=> L-Serine + Orthophosphate (R00582, EC 3.1.3.3). Catalysed by phosphoserine phosphatase: MYCMA_1868.
  Ethanol <=> Acetaldehyde. Ethanol + NADP+ <=> Acetaldehyde + NADPH + H+ (R00746, EC 1.1.1.2). Catalysed by alcohol dehydrogenase (NADP+): MYCMA_1873.
  Ethanol <=> Acetaldehyde. Ethanol + NAD+ <=> Acetaldehyde + NADH + H+ (R00754, EC 1.1.1.1). Catalysed by S-(hydroxymethyl)glutathione dehydrogenase / alcohol dehydrogenase: MYCMA_2521; alcohol dehydrogenase, propanol-preferring: MYCMA_08665.
  D-Fructose 1-phosphate <=> Glycerone phosphate. D-Fructose 1-phosphate <=> Glycerone phosphate + D-Glyceraldehyde (R02568, EC 4.1.2.13). Catalysed by fructose-bisphosphate aldolase, class II: MYCMA_2367.
  beta-D-Glucose <=> beta-D-Glucose 6-phosphate. Polyphosphate + beta-D-Glucose <=> Polyphosphate + beta-D-Glucose 6-phosphate (R02187, EC 2.7.1.63). Catalysed by polyphosphate glucokinase: MYCMA_1659.
  alpha-D-Glucose <=> alpha-D-Glucose 6-phosphate. Polyphosphate + alpha-D-Glucose <=> Polyphosphate + alpha-D-Glucose 6-phosphate (R02189, EC 2.7.1.63). Catalysed by polyphosphate glucokinase: MYCMA_1659.
  D-Glucose 1-phosphate <=> alpha-D-Glucose 6-phosphate (R00959, EC 5.4.2.2). Catalysed by phosphoglucomutase: MYCMA_1900.
  Butanal <=> Butanoyl-CoA. Butanal + CoA + NAD+ <=> Butanoyl-CoA + NADH + H+ (R01172, EC 1.2.1.10). Catalysed by acetaldehyde dehydrogenase: MYCMA_0325.
  Cholesterol <=> Cholest-4-en-3-one. Cholesterol + Oxygen <=> Cholest-4-en-3-one + Hydrogen peroxide (R01459, EC 1.1.3.6). Catalysed by cholesterol oxidase: MYCMA_0661, MYCMA_2043.
  Cholest-4-en-3-one <=> Delta4-Dafachronic acid. Cholest-4-en-3-one + 6 Reduced ferredoxin + 6 H+ + 3 Oxygen <=> Delta4-Dafachronic acid + 6 Oxidized ferredoxin + 4 H2O (R11357, EC 1.14.15.29). Catalysed by cholest-4-en-3-one 26-monooxygenase: MYCMA_0317, MYCMA_0319, MYCMA_0648, MYCMA_13860.
  Delta4-Dafachronic acid <=> (25S)-3-Oxocholest-4-en-26-oyl-CoA. ATP + Delta4-Dafachronic acid + CoA <=> AMP + Diphosphate + (25S)-3-Oxocholest-4-en-26-oyl-CoA (R10770, EC 6.2.1.42). Catalysed by 3-oxocholest-4-en-26-oate---CoA ligase: MYCMA_2317.
  (25S)-3-Oxocholest-4-en-26-oyl-CoA <=> 3-Oxocholest-4,24-dien-26-oyl-CoA. (25S)-3-Oxocholest-4-en-26-oyl-CoA + Acceptor <=> 3-Oxocholest-4,24-dien-26-oyl-CoA + Reduced acceptor (R13463, EC 1.3.99.-). Catalysed by 3-oxocholest-4-en-26-oyl-CoA dehydrogenase alpha subunit: MYCMA_2312; 3-oxocholest-4-en-26-oyl-CoA dehydrogenase beta subunit: MYCMA_2313.
  (25R)-3-Oxocholest-4-en-26-oate <=> (25R)-3-Oxocholest-4-en-26-oyl-CoA. (25R)-3-Oxocholest-4-en-26-oate + ATP + CoA <=> (25R)-3-Oxocholest-4-en-26-oyl-CoA + AMP + Diphosphate (R13461, EC 6.2.1.42). Catalysed by 3-oxocholest-4-en-26-oate---CoA ligase: MYCMA_2317.
  Pyridoxamine <=> Pyridoxal. Pyridoxamine + H2O + Oxygen <=> Pyridoxal + Ammonia + Hydrogen peroxide (R01710, EC 1.4.3.5). Catalysed by pyridoxamine 5'-phosphate oxidase: MYCMA_0486, MYCMA_05385.
  Pyridoxine <=> Pyridoxal. Pyridoxine + Oxygen <=> Pyridoxal + Hydrogen peroxide (R01711, EC 1.4.3.5). Catalysed by pyridoxamine 5'-phosphate oxidase: MYCMA_0486, MYCMA_05385.
  L-Homoserine <=> O-Phospho-L-homoserine. ATP + L-Homoserine <=> ADP + O-Phospho-L-homoserine (R01771, EC 2.7.1.39). Catalysed by homoserine kinase: MYCMA_0767.
  O-Phospho-L-homoserine <=> L-Threonine. O-Phospho-L-homoserine + H2O <=> L-Threonine + Orthophosphate (R01466, EC 4.2.3.1). Catalysed by threonine synthase: MYCMA_0766.
  L-Homoserine <=> L-Aspartate 4-semialdehyde. L-Homoserine + NAD+ <=> L-Aspartate 4-semialdehyde + NADH + H+ (R01773, EC 1.1.1.3). Catalysed by homoserine dehydrogenase: MYCMA_0765.
  L-Homoserine <=> L-Aspartate 4-semialdehyde. L-Homoserine + NADP+ <=> L-Aspartate 4-semialdehyde + NADPH + H+ (R01775, EC 1.1.1.3). Catalysed by homoserine dehydrogenase: MYCMA_0765.
  L-Homoserine <=> O-Succinyl-L-homoserine. Succinyl-CoA + L-Homoserine <=> CoA + O-Succinyl-L-homoserine (R01777, EC 2.3.1.46). Catalysed by homoserine O-acetyltransferase/O-succinyltransferase: MYCMA_2028.
  Androstenedione <=> Androsta-1,4-diene-3,17-dione. Androstenedione + Acceptor <=> Androsta-1,4-diene-3,17-dione + Reduced acceptor (R09884, EC 1.3.99.4). Catalysed by 3-oxosteroid 1-dehydrogenase: MYCMA_0051, MYCMA_0322.
  Androsta-1,4-diene-3,17-dione <=> 9alpha-Hydroxyandrosta-1,4-diene-3,17-dione. Androsta-1,4-diene-3,17-dione + 2 Reduced ferredoxin + 2 H+ + Oxygen <=> 9alpha-Hydroxyandrosta-1,4-diene-3,17-dione + 2 Oxidized ferredoxin + H2O (R09860, EC 1.14.15.30). Catalysed by 3-ketosteroid 9alpha-monooxygenase subunit A: MYCMA_0050, MYCMA_1991, MYCMA_2322; 3-ketosteroid 9alpha-monooxygenase subunit B: MYCMA_2177.
  3-Hydroxy-9,10-secoandrosta-1,3,5(10)-triene-9,17-dione <=> 3,4-Dihydroxy-9,10-secoandrosta-1,3,5(10)-triene-9,17-dione. 3-Hydroxy-9,10-secoandrosta-1,3,5(10)-triene-9,17-dione + Reduced FMN + Oxygen <=> 3,4-Dihydroxy-9,10-secoandrosta-1,3,5(10)-triene-9,17-dione + FMN + H2O (R09819, EC 1.14.14.12). Catalysed by 3-hydroxy-9,10-secoandrosta-1,3,5(10)-triene-9,17-dione monooxygenase: MYCMA_0046, MYCMA_0297.
  3,4-Dihydroxy-9,10-secoandrosta-1,3,5(10)-triene-9,17-dione <=> 3-Hydroxy-5,9,17-trioxo-4,5:9,10-disecoandrosta-1(10),2-dien-4-oate. 3,4-Dihydroxy-9,10-secoandrosta-1,3,5(10)-triene-9,17-dione + Oxygen <=> 3-Hydroxy-5,9,17-trioxo-4,5:9,10-disecoandrosta-1(10),2-dien-4-oate (R04597, EC 1.13.11.25). Catalysed by 3,4-dihydroxy-9,10-secoandrosta-1,3,5(10)-triene-9,17-dione 4,5-dioxygenase: MYCMA_0047, MYCMA_0298.
  3-[(3aS,4S,7aS)-7a-Methyl-1,5-dioxo-octahydro-1H-inden-4-yl]propanoate <=> 3-[(3aS,4S,7aS)-7a-Methyl-1,5-dioxo-octahydro-1H-inden-4-yl]propanoyl-CoA. ATP + 3-[(3aS,4S,7aS)-7a-Methyl-1,5-dioxo-octahydro-1H-inden-4-yl]propanoate + CoA <=> AMP + Diphosphate + 3-[(3aS,4S,7aS)-7a-Methyl-1,5-dioxo-octahydro-1H-inden-4-yl]propanoyl-CoA (R10769, EC 6.2.1.41). Catalysed by HIP---CoA ligase: MYCMA_0305.
  3-[(3aS,4S,7aS)-7a-Methyl-1,5-dioxo-octahydro-1H-inden-4-yl]propanoyl-CoA <=> 3-[(3aS,4S,5R,7aS)-5-Hydroxy-7a-methyl-1-oxooctahydro-1H-inden-4-yl]propanoyl-CoA (R13475, EC 1.1.-.-). Catalysed by hydroxylacyl dehydrogenase: MYCMA_0307.
  N-Succinyl-LL-2,6-diaminoheptanedioate <=> LL-2,6-Diaminoheptanedioate. N-Succinyl-LL-2,6-diaminoheptanedioate + H2O <=> Succinate + LL-2,6-Diaminoheptanedioate (R02734, EC 3.5.1.18). Catalysed by succinyl-diaminopimelate desuccinylase: MYCMA_0706.
  LL-2,6-Diaminoheptanedioate <=> meso-2,6-Diaminoheptanedioate (R02735, EC 5.1.1.7). Catalysed by diaminopimelate epimerase: MYCMA_1676.
  meso-2,6-Diaminoheptanedioate <=> L-Lysine. meso-2,6-Diaminoheptanedioate <=> L-Lysine + CO2 (R00451, EC 4.1.1.20). Catalysed by diaminopimelate decarboxylase: MYCMA_0613, MYCMA_07490, MYCMA_0764.
  L-Fuculose 1-phosphate <=> (S)-Lactaldehyde + Glycerone phosphate. L-Fuculose 1-phosphate <=> Glycerone phosphate + (S)-Lactaldehyde (R02262, EC 4.1.2.17). Catalysed by L-fuculose-phosphate aldolase: MYCMA_0556.
  2-Carboxy-2,5-dihydro-5-oxofuran-2-acetate <=> 2-Oxo-2,3-dihydrofuran-5-acetate. 2-Carboxy-2,5-dihydro-5-oxofuran-2-acetate <=> 2-Oxo-2,3-dihydrofuran-5-acetate + CO2 (R03470, EC 4.1.1.44). Catalysed by 4-carboxymuconolactone decarboxylase: MYCMA_11395.
  D-Allose 6-phosphate <=> D-Allulose 6-phosphate (R09030, EC 5.3.1.6). Catalysed by ribose 5-phosphate isomerase B: MYCMA_0863.
  3-Hydroxy-3-(4-methylpent-3-en-1-yl)glutaryl-CoA <=> 7-Methyl-3-oxo-6-octenoyl-CoA. 3-Hydroxy-3-(4-methylpent-3-en-1-yl)glutaryl-CoA <=> 7-Methyl-3-oxo-6-octenoyl-CoA + Acetate (R08090, EC 4.1.3.4). Catalysed by hydroxymethylglutaryl-CoA lyase: MYCMA_2566.
  7-Methyl-3-oxo-6-octenoyl-CoA <=> 5-Methylhex-4-enoyl-CoA + Acetyl-CoA. 7-Methyl-3-oxo-6-octenoyl-CoA + CoA <=> 5-Methylhex-4-enoyl-CoA + Acetyl-CoA (R08091, EC 2.3.1.16). Catalysed by acetyl-CoA acyltransferase: MYCMA_0309, MYCMA_0318, MYCMA_0532, MYCMA_0962, MYCMA_13235, MYCMA_1903.
  (2E)-5-Methylhexa-2,4-dienoyl-CoA <=> 3-Hydroxy-5-methylhex-4-enoyl-CoA. (2E)-5-Methylhexa-2,4-dienoyl-CoA + H2O <=> 3-Hydroxy-5-methylhex-4-enoyl-CoA (R08093, EC 4.2.1.17). Catalysed by enoyl-CoA hydratase: MYCMA_0628, MYCMA_1496, MYCMA_1864; 3-hydroxyacyl-CoA dehydrogenase / enoyl-CoA hydratase / 3-hydroxybutyryl-CoA epimerase: MYCMA_0437.
  3-Hydroxy-5-methylhex-4-enoyl-CoA <=> 5-Methyl-3-oxo-4-hexenoyl-CoA. 3-Hydroxy-5-methylhex-4-enoyl-CoA + NAD+ <=> 5-Methyl-3-oxo-4-hexenoyl-CoA + NADH + H+ (R08094, EC 1.1.1.35). Catalysed by 3-hydroxyacyl-CoA dehydrogenase / enoyl-CoA hydratase / 3-hydroxybutyryl-CoA epimerase: MYCMA_0437.
  5-Methyl-3-oxo-4-hexenoyl-CoA <=> 3-Methylcrotonyl-CoA. 5-Methyl-3-oxo-4-hexenoyl-CoA + CoA <=> 3-Methylcrotonyl-CoA + Acetyl-CoA (R08095, EC 2.3.1.16). Catalysed by acetyl-CoA acyltransferase: MYCMA_0309, MYCMA_0318, MYCMA_0532, MYCMA_0962, MYCMA_13235, MYCMA_1903.
  O-Phospho-L-serine <=> 3-Phosphonooxypyruvate. O-Phospho-L-serine + 2-Oxoglutarate <=> 3-Phosphonooxypyruvate + L-Glutamate (R04173, EC 2.6.1.52). Catalysed by phosphoserine aminotransferase: MYCMA_0481.
  2,3,4,5-Tetrahydrodipicolinate <=> (2S,4S)-4-Hydroxy-2,3,4,5-tetrahydrodipicolinate. 2,3,4,5-Tetrahydrodipicolinate + NAD+ + H2O <=> (2S,4S)-4-Hydroxy-2,3,4,5-tetrahydrodipicolinate + NADH + H+ (R04198, EC 1.17.1.8). Catalysed by 4-hydroxy-tetrahydrodipicolinate reductase: MYCMA_12350, MYCMA_1699.
  2,3,4,5-Tetrahydrodipicolinate <=> (2S,4S)-4-Hydroxy-2,3,4,5-tetrahydrodipicolinate. 2,3,4,5-Tetrahydrodipicolinate + NADP+ + H2O <=> (2S,4S)-4-Hydroxy-2,3,4,5-tetrahydrodipicolinate + NADPH + H+ (R04199, EC 1.17.1.8). Catalysed by 4-hydroxy-tetrahydrodipicolinate reductase: MYCMA_12350, MYCMA_1699.
  Protoanemonin <=> cis-Acetylacrylate. Protoanemonin + H2O <=> cis-Acetylacrylate (R05510, EC 3.1.1.45). Catalysed by carboxymethylenebutenolidase: MYCMA_05765, MYCMA_06730, MYCMA_1746.
  2,3,4,5-Tetrahydrodipicolinate <=> N-Succinyl-2-L-amino-6-oxoheptanedioate. Succinyl-CoA + 2,3,4,5-Tetrahydrodipicolinate + H2O <=> CoA + N-Succinyl-2-L-amino-6-oxoheptanedioate (R04365, EC 2.3.1.117). Catalysed by 2,3,4,5-tetrahydropyridine-2,6-dicarboxylate N-succinyltransferase: MYCMA_0705.
  N-Succinyl-LL-2,6-diaminoheptanedioate <=> N-Succinyl-2-L-amino-6-oxoheptanedioate. N-Succinyl-LL-2,6-diaminoheptanedioate + 2-Oxoglutarate <=> N-Succinyl-2-L-amino-6-oxoheptanedioate + L-Glutamate (R04475, EC 2.6.1.17). Catalysed by acetylornithine/N-succinyldiaminopimelate aminotransferase: MYCMA_1261; N-succinyldiaminopimelate aminotransferase: MYCMA_0435.
  cis-4-Carboxymethylenebut-2-en-4-olide <=> 2-Maleylacetate. cis-4-Carboxymethylenebut-2-en-4-olide + H2O <=> 2-Maleylacetate (R03893, EC 3.1.1.45). Catalysed by carboxymethylenebutenolidase: MYCMA_05765, MYCMA_06730, MYCMA_1746.
  Chloroacetaldehyde <=> Chloroacetic acid. Chloroacetaldehyde + NAD+ + H2O <=> Chloroacetic acid + NADH + H+ (R05286, EC 1.2.1.3). Catalysed by aldehyde dehydrogenase (NAD+): MYCMA_0653, MYCMA_2484, MYCMA_2541.
  Chloroacetic acid <=> Glycolate. Chloroacetic acid + H2O <=> Glycolate + Hydrochloric acid (R05287, EC 3.8.1.2). Catalysed by 2-haloacid dehalogenase: MYCMA_1579.
  trans-3-Chloro-2-propene-1-ol <=> trans-3-Chloroallyl aldehyde. trans-3-Chloro-2-propene-1-ol + NAD+ <=> trans-3-Chloroallyl aldehyde + NADH + H+ (R05233, EC 1.1.1.1). Catalysed by S-(hydroxymethyl)glutathione dehydrogenase / alcohol dehydrogenase: MYCMA_2521; alcohol dehydrogenase, propanol-preferring: MYCMA_08665.
  trans-3-Chloroallyl aldehyde <=> trans-3-Chloroacrylic acid. trans-3-Chloroallyl aldehyde + H2O <=> trans-3-Chloroacrylic acid + 2 H+ (R05237, EC 1.2.1.3). Catalysed by aldehyde dehydrogenase (NAD+): MYCMA_0653, MYCMA_2484, MYCMA_2541.
  cis-3-Chloro-2-propene-1-ol <=> cis-3-Chloroallyl aldehyde. cis-3-Chloro-2-propene-1-ol + NAD+ <=> cis-3-Chloroallyl aldehyde + NADH + H+ (R05234, EC 1.1.1.1). Catalysed by S-(hydroxymethyl)glutathione dehydrogenase / alcohol dehydrogenase: MYCMA_2521; alcohol dehydrogenase, propanol-preferring: MYCMA_08665.
  cis-3-Chloroallyl aldehyde <=> cis-3-Chloroacrylic acid. cis-3-Chloroallyl aldehyde + H2O <=> cis-3-Chloroacrylic acid + 2 H+ (R05238, EC 1.2.1.3). Catalysed by aldehyde dehydrogenase (NAD+): MYCMA_0653, MYCMA_2484, MYCMA_2541.
  Benzoylacetyl-CoA <=> Benzoyl-CoA. Benzoylacetyl-CoA + CoA <=> Benzoyl-CoA + Acetyl-CoA (R05506, EC 2.3.1.16). Catalysed by acetyl-CoA acyltransferase: MYCMA_0309, MYCMA_0318, MYCMA_0532, MYCMA_0962, MYCMA_13235, MYCMA_1903.
  3-(3-Hydroxyphenyl)propanoic acid <=> 3-(2,3-Dihydroxyphenyl)propanoate. 3-(3-Hydroxyphenyl)propanoic acid + Oxygen + NADH + H+ <=> 3-(2,3-Dihydroxyphenyl)propanoate + H2O + NAD+ (R06786, EC 1.14.13.127). Catalysed by 3-(3-hydroxy-phenyl)propionate hydroxylase: MYCMA_08595.
  cis-2-Chloro-4-carboxymethylenebut-2-en-1,4-olide <=> 2-Chloromaleylacetate. cis-2-Chloro-4-carboxymethylenebut-2-en-1,4-olide + H2O <=> 2-Chloromaleylacetate (R05511, EC 3.1.1.45). Catalysed by carboxymethylenebutenolidase: MYCMA_05765, MYCMA_06730, MYCMA_1746.
  trans-4-Carboxymethylenebut-2-en-4-olide <=> 2-Maleylacetate. trans-4-Carboxymethylenebut-2-en-4-olide + H2O <=> 2-Maleylacetate (R06838, EC 3.1.1.45). Catalysed by carboxymethylenebutenolidase: MYCMA_05765, MYCMA_06730, MYCMA_1746.
  Urea-1-carboxylate <=> CO2. Urea-1-carboxylate + H2O <=> 2 CO2 + 2 Ammonia (R00005, EC 3.5.1.54). Catalysed by allophanate hydrolase: MYCMA_0852.
  Biuret <=> Urea-1-carboxylate. Biuret + H2O <=> Urea-1-carboxylate + Ammonia (R05563, EC 3.5.1.84). Catalysed by biuret amidohydrolase: MYCMA_1890.
  (R)-Limonene <=> Limonene-1,2-epoxide. (R)-Limonene + NADH + Oxygen + H+ <=> Limonene-1,2-epoxide + NAD+ + H2O (R06398, EC 1.14.13.107). Catalysed by limonene 1,2-monooxygenase: MYCMA_0262.
  Limonene-1,2-epoxide <=> Limonene-1,2-diol. Limonene-1,2-epoxide + H2O <=> Limonene-1,2-diol (R05784, EC 3.3.2.8). Catalysed by limonene-1,2-epoxide hydrolase: MYCMA_07270, MYCMA_07275.
  2,5-Dichloro-carboxymethylenebut-2-en-4-olide <=> 2,5-Dichloro-4-oxohex-2-enedioate. 2,5-Dichloro-carboxymethylenebut-2-en-4-olide + H2O <=> 2,5-Dichloro-4-oxohex-2-enedioate (R06835, EC 3.1.1.45). Catalysed by carboxymethylenebutenolidase: MYCMA_05765, MYCMA_06730, MYCMA_1746.
  1-Hydroxymethylnaphthalene <=> 1-Naphthaldehyde. 1-Hydroxymethylnaphthalene + NAD+ <=> 1-Naphthaldehyde + NADH + H+ (R06917, EC 1.1.1.1). Catalysed by S-(hydroxymethyl)glutathione dehydrogenase / alcohol dehydrogenase: MYCMA_2521; alcohol dehydrogenase, propanol-preferring: MYCMA_08665.
  (2-Naphthyl)methanol <=> 2-Naphthaldehyde. (2-Naphthyl)methanol + NAD+ <=> 2-Naphthaldehyde + NADH + H+ (R06927, EC 1.1.1.1). Catalysed by S-(hydroxymethyl)glutathione dehydrogenase / alcohol dehydrogenase: MYCMA_2521; alcohol dehydrogenase, propanol-preferring: MYCMA_08665.
  2-Phenylacetamide <=> Phenylacetic acid. 2-Phenylacetamide + H2O <=> Phenylacetic acid + Ammonia (R02540, EC 3.5.1.4). Catalysed by amidase: MYCMA_0384, MYCMA_0915, MYCMA_1155.
  Thiobenzamide <=> Thiobenzamide S-oxide. Thiobenzamide + Oxygen + NADPH + H+ <=> Thiobenzamide S-oxide + NADP+ + H2O (R07836, EC 1.14.13.-). Catalysed by monooxygenase: MYCMA_0064, MYCMA_0523, MYCMA_2207.
  Thiobenzamide S-oxide <=> Thiobenzamide S,S-dioxide. Thiobenzamide S-oxide + NADPH + H+ + Oxygen <=> Thiobenzamide S,S-dioxide + NADP+ + H2O (R07837, EC 1.14.13.-). Catalysed by monooxygenase: MYCMA_0064, MYCMA_0523, MYCMA_2207.
  Benzamide <=> Benzoate. Benzamide + H2O <=> Benzoate + Ammonia (R05590, EC 3.5.1.4). Catalysed by amidase: MYCMA_0384, MYCMA_0915, MYCMA_1155.
  Links (R)-(+)-Citronellal and Citronellate. (R)-(+)-Citronellal + NAD+ + H2O <=> Citronellate + NADH + H+ (R08087, EC 1.2.1.-). Catalysed by citronellol/citronellal dehydrogenase: MYCMA_2197.
  Citronellyl-CoA <=> Geranoyl-CoA. Citronellyl-CoA + Acceptor <=> Geranoyl-CoA + Reduced acceptor (R08089, EC 1.3.99.-). Catalysed by citronellyl-CoA dehydrogenase: MYCMA_0955.
  Links (S)-(-)-Citronellal and Citronellate. (S)-(-)-Citronellal + NAD+ + H2O <=> Citronellate + NADH + H+ (R08096, EC 1.2.1.-). Catalysed by citronellol/citronellal dehydrogenase: MYCMA_2197.
  5-Fluoromuconolactone <=> 2-Maleylacetate. 5-Fluoromuconolactone + H2O <=> 2-Maleylacetate + Hydrofluoric acid (R08120, EC 3.1.1.45). Catalysed by carboxymethylenebutenolidase: MYCMA_05765, MYCMA_06730, MYCMA_1746.
  4-Fluoromuconolactone <=> 2-Maleylacetate. 4-Fluoromuconolactone + H2O <=> 2-Maleylacetate + Hydrofluoric acid (R08121, EC 3.1.1.45). Catalysed by carboxymethylenebutenolidase: MYCMA_05765, MYCMA_06730, MYCMA_1746.
  2,3,5-Trichlorodienelactone <=> 2,3,5-Trichloromaleylacetate. 2,3,5-Trichlorodienelactone + H2O <=> 2,3,5-Trichloromaleylacetate (R09136, EC 3.1.1.45). Catalysed by carboxymethylenebutenolidase: MYCMA_05765, MYCMA_06730, MYCMA_1746.
  3-Chloro-2-methyldienelactone <=> 3-Chloro-2-methylmaleylacetate. 3-Chloro-2-methyldienelactone + H2O <=> 3-Chloro-2-methylmaleylacetate (R09220, EC 3.1.1.45). Catalysed by carboxymethylenebutenolidase: MYCMA_05765, MYCMA_06730, MYCMA_1746.
  2-Chloro-5-methyl-cis-dienelactone <=> 2-Chloro-5-methylmaleylacetate. 2-Chloro-5-methyl-cis-dienelactone + H2O <=> 2-Chloro-5-methylmaleylacetate (R09222, EC 3.1.1.45). Catalysed by carboxymethylenebutenolidase: MYCMA_05765, MYCMA_06730, MYCMA_1746.
  (S)-Limonene <=> (4S)-Limonene-1,2-epoxide. (S)-Limonene + NADH + H+ + Oxygen <=> (4S)-Limonene-1,2-epoxide + NAD+ + H2O (R09385, EC 1.14.13.107). Catalysed by limonene 1,2-monooxygenase: MYCMA_0262.
  (4S)-Limonene-1,2-epoxide <=> (1R,2R,4S)-Limonene-1,2-diol. (4S)-Limonene-1,2-epoxide + H2O <=> (1R,2R,4S)-Limonene-1,2-diol (R09387, EC 3.3.2.8). Catalysed by limonene-1,2-epoxide hydrolase: MYCMA_07270, MYCMA_07275.
  (S)-Limonene <=> (4S)-Limonene-1,2-epoxide. (S)-Limonene + NADPH + Oxygen + H+ <=> (4S)-Limonene-1,2-epoxide + NADP+ + H2O (R09389, EC 1.14.13.107). Catalysed by limonene 1,2-monooxygenase: MYCMA_0262.
  (R)-Limonene <=> Limonene-1,2-epoxide. (R)-Limonene + NADPH + Oxygen + H+ <=> Limonene-1,2-epoxide + NADP+ + H2O (R09393, EC 1.14.13.107). Catalysed by limonene 1,2-monooxygenase: MYCMA_0262.
  (R)-Lactate <=> Methylglyoxal. (R)-Lactate <=> Methylglyoxal + H2O (R09796, EC 4.2.1.130). Catalysed by D-lactate dehydratase / protein deglycase: MYCMA_1003.
  5alpha-Androstane-3,17-dione <=> Androstenedione. 5alpha-Androstane-3,17-dione + Acceptor <=> Androstenedione + Reduced acceptor (R01834, EC 1.3.99.5). Catalysed by 3-oxo-5alpha-steroid 4-dehydrogenase: MYCMA_0323.
  5-Androstene-3,17-dione <=> Androstenedione (R09955, EC 5.3.3.1). Catalysed by steroid Delta-isomerase: MYCMA_04595, MYCMA_0644.
  Links beta-Citronellol and (R)-(+)-Citronellal. beta-Citronellol + NAD+ <=> (R)-(+)-Citronellal + NADH + H+ (R10125, EC 1.1.1.-). Catalysed by citronellol/citronellal dehydrogenase: MYCMA_2197.
  Links (-)-Citronellol and (S)-(-)-Citronellal. (-)-Citronellol + NAD+ <=> (S)-(-)-Citronellal + NADH + H+ (R10126, EC 1.1.1.-). Catalysed by citronellol/citronellal dehydrogenase: MYCMA_2197.
  Methanesulfonic acid <=> Sulfite. Methanesulfonic acid + Reduced FMN + Oxygen <=> FMN + Sulfite + H2O + Formaldehyde (R10206, EC 1.14.14.34, 1.14.14.5). Catalysed by alkanesulfonate monooxygenase: MYCMA_09480.
  2,6-Dihydroxybenzoate <=> Resorcinol. 2,6-Dihydroxybenzoate <=> Resorcinol + CO2 (R11353, EC 4.1.1.103). Catalysed by gamma-resorcylate decarboxylase: MYCMA_05870.
  2-Aminoethylphosphonate <=> Phosphonoacetaldehyde. 2-Aminoethylphosphonate + Oxygen + H2O <=> Phosphonoacetaldehyde + Ammonia + Hydrogen peroxide (R13389, EC 1.5.3.27). Catalysed by 2-(methylaminoethyl)phosphonate oxidase: MYCMA_10805.
  3,24-Dioxocholest-4-en-26-oyl-CoA <=> 3-Oxochol-4-en-24-oyl-CoA. 3,24-Dioxocholest-4-en-26-oyl-CoA + CoA <=> 3-Oxochol-4-en-24-oyl-CoA + Propanoyl-CoA (R13467, EC 2.3.1.16). Catalysed by acetyl-CoA acyltransferase: MYCMA_0309, MYCMA_0318, MYCMA_0532, MYCMA_0962, MYCMA_13235, MYCMA_1903.
  3-Oxochol-4-en-24-oyl-CoA <=> 3-Oxochol-4,22-dien-24-oyl-CoA. 3-Oxochol-4-en-24-oyl-CoA + Acceptor <=> 3-Oxochol-4,22-dien-24-oyl-CoA + Reduced acceptor (R13468, EC 1.3.99.-). Catalysed by 3-oxochol-4-en-24-oyl-CoA dehydrogenase: MYCMA_0295.
  (22S)-Hydroxy-3-oxochol-4-en-24-oyl-CoA <=> 3,22-Dioxochol-4-en-24-oyl-CoA. (22S)-Hydroxy-3-oxochol-4-en-24-oyl-CoA + NAD+ <=> 3,22-Dioxochol-4-en-24-oyl-CoA + NADH + H+ (R13470, EC 1.1.1.-). Catalysed by (22S)-hydroxy-3-oxochol-4-en-24-oyl-CoA dehydrogenase: fabG (MYCMA_2311).
  3,22-Dioxochol-4-en-24-oyl-CoA <=> 3-Oxopregnene-20-carboxyl-CoA. 3,22-Dioxochol-4-en-24-oyl-CoA + CoA <=> 3-Oxopregnene-20-carboxyl-CoA + Acetyl-CoA (R13471, EC 2.3.1.16). Catalysed by acetyl-CoA acyltransferase: MYCMA_0309, MYCMA_0318, MYCMA_0532, MYCMA_0962, MYCMA_13235, MYCMA_1903.
  3-Oxo-4,17-pregnadiene-20-carboxyl-CoA <=> 17-Hydroxy-3-oxo-4-pregnene-20-carboxyl-CoA. 3-Oxo-4,17-pregnadiene-20-carboxyl-CoA + H2O <=> 17-Hydroxy-3-oxo-4-pregnene-20-carboxyl-CoA (R13473, EC 4.2.1.-). Catalysed by 3-oxo-4,17-pregnadiene-20-carboxyl-CoA hydratase alpha subunit: MYCMA_12590; 3-oxo-4,17-pregnadiene-20-carboxyl-CoA hydratase beta subunit: MYCMA_12585.
  17-Hydroxy-3-oxo-4-pregnene-20-carboxyl-CoA <=> Androstenedione. 17-Hydroxy-3-oxo-4-pregnene-20-carboxyl-CoA <=> Androstenedione + Propanoyl-CoA (R13474, EC 4.1.3.-). Catalysed by 17-hydroxy-3-oxo-4-pregnene-20-carboxyl-CoA lyase: MYCMA_12580.
  (2E)-3-[(3aS,4S,5R,7aS)-5-Hydroxy-7a-methyl-1-oxooctahydro-1H-inden-4-yl]prop-2-enoyl-CoA <=> 3-[(3aS,4S,5R,7aS)-5-Hydroxy-7a-methyl-1-oxooctahydro-1H-inden-4-yl]-3-hydroxypropanoyl-CoA. (2E)-3-[(3aS,4S,5R,7aS)-5-Hydroxy-7a-methyl-1-oxooctahydro-1H-inden-4-yl]prop-2-enoyl-CoA + H2O <=> 3-[(3aS,4S,5R,7aS)-5-Hydroxy-7a-methyl-1-oxooctahydro-1H-inden-4-yl]-3-hydroxypropanoyl-CoA (R13477, EC 4.2.1.-). Catalysed by enoyl-CoA hydratase: MYCMA_2538.
  3-[(3aS,4S,5R,7aS)-5-Hydroxy-7a-methyl-1-oxooctahydro-1H-inden-4-yl]-3-oxopropanoyl-CoA <=> (3aS,4S,5R,7aS)-5-Hydroxy-7a-methyl-1-oxooctahydro-1H-indene-4-carboxyl-CoA + Acetyl-CoA. 3-[(3aS,4S,5R,7aS)-5-Hydroxy-7a-methyl-1-oxooctahydro-1H-inden-4-yl]-3-oxopropanoyl-CoA + CoA <=> (3aS,4S,5R,7aS)-5-Hydroxy-7a-methyl-1-oxooctahydro-1H-indene-4-carboxyl-CoA + Acetyl-CoA (R13479, EC 2.3.1.16). Catalysed by acetyl-CoA acyltransferase: MYCMA_0309, MYCMA_0318, MYCMA_0532, MYCMA_0962, MYCMA_13235, MYCMA_1903.
  (3aS,4S,5R,7aS)-5-Hydroxy-7a-methyl-1-oxooctahydro-1H-indene-4-carboxyl-CoA <=> (7aS)-7a-Methyl-1,5-dioxo-2,3,5,6,7,7a-hexahydro-1H-indene-4-carboxyl-CoA (R13480). Catalysed by hydroxylacyl dehydrogenase: MYCMA_0307; acyl-CoA dehydrogenase: MYCMA_0310.
  (3R)-2-(2-carboxyethyl)-3-methyl-6-oxocyclohex-1-ene-1-carboxyl-CoA <=> 9-Carboxy-6-methyl-3,7-dioxononanoyl-CoA. (3R)-2-(2-carboxyethyl)-3-methyl-6-oxocyclohex-1-ene-1-carboxyl-CoA + H2O <=> 9-Carboxy-6-methyl-3,7-dioxononanoyl-CoA (R13482, EC 4.1.-.-). Catalysed by COCHEA-CoA hydrolase alpha subunit: MYCMA_12600; COCHEA-CoA hydrolase beta subunit: MYCMA_0311.
  9-Carboxy-6-methyl-3,7-dioxononanoyl-CoA <=> 7-Carboxy-4-methyl-5-oxoheptanoyl-CoA. 9-Carboxy-6-methyl-3,7-dioxononanoyl-CoA + CoA <=> 7-Carboxy-4-methyl-5-oxoheptanoyl-CoA + Acetyl-CoA (R13483, EC 2.3.1.16). Catalysed by acetyl-CoA acyltransferase: MYCMA_0309, MYCMA_0318, MYCMA_0532, MYCMA_0962, MYCMA_13235, MYCMA_1903.
  Guanidine <=> Carboxyguanidine. ATP + Guanidine + HCO3- <=> ADP + Orthophosphate + Carboxyguanidine (R13626, EC 6.3.4.26). Catalysed by urea/guanidine carboxylase: MYCMA_2278.

Other genes on the map:
  MYCMA_0433: carnitine dehydratase [K01796; EC 5.1.99.4]
  MYCMA_0563: alkanesulfonate monooxygenase [K17228; EC 1.14.14.35]
  MYCMA_0320: acyl-CoA dehydrogenase [K22821; EC 1.3.99.-]
  MYCMA_0321: acyl-CoA dehydrogenase [K22822; EC 1.3.99.-]
  MYCMA_12565: 3-alpha,7-alpha, 12-alpha-trihydroxy-5-beta-cholest-24-enoyl-CoA hydratase [K28218; EC 4.2.1.-]
  MYCMA_12615: acyl-CoA dehydrogenase [K28221; EC 1.3.99.-]
  MYCMA_0306: acyl-CoA dehydrogenase [K28222; EC 1.3.99.-]
  MYCMA_0315: short-chain dehydrogenase [K28225; EC 1.1.-.-]
  MYCMA_0313: enoyl-CoA hydratase [K28227; EC 4.1.-.-]
  MYCMA_0304: acyl-CoA dehydrogenase [K28230; EC 1.3.99.-]
  MYCMA_0303: acyl-CoA dehydrogenase [K28231; EC 1.3.99.-]

Modules complete in this genome:
  Ectoine biosynthesis, aspartate => ectoine (M00033)
  Pentose phosphate pathway (Pentose phosphate cycle) (M00004)
  Pentose phosphate pathway, oxidative phase, glucose-6P => ribulose-5P (M00006)
  Pentose phosphate pathway, non-oxidative phase, fructose-6P => ribose-5P (M00007)
  Assimilatory sulfate reduction, sulfate => H2S (M00176)
  Phosphate acetyltransferase-acetate kinase pathway, acetyl-CoA => acetate (M00579)
  Methylcitrate cycle (M00982)
